Galactose metabolism in Staphylococcus epidermidis RP62A
Subsystem of 176279.9 (emmamglass/Bacterial_Pathogens_GENRE_Database), a genome-scale metabolic model of Staphylococcus epidermidis RP62A. It holds 13 reactions and 14 genes.
The model file names no subsystems; reactions are grouped by the subsystem or pathway that their identifiers have in BiGG, VMH, KEGG or MetaCyc, so a group may be only a fragment of its pathway.
Identifiers like tvo:TVG0060866 are KEGG genes, often of other species, which seem to stand in for this genome's matching genes.

1. 4-epimerase, EC 5.1.3.2
   UDP-glucose ⇌ UDP-galactose  (cytosol)
   Genes: tvo:TVG0060866 or btm:MC28_4979

2. Sucrose Alpha-Glucohydrolase, EC 3.2.1.10, 3.2.1.20, 3.2.1.26
   H2O + Sucrose ⇌ D-Fructose + ALPHA-D-GLUCOSE  (cytosol)
   Genes: ser:SERP1070 or dco:SAMEA4475696_1400 or ser:SERP1495

3. Stachyose Fructohydrolase, EC 3.2.1.26
   Stachyose + H2O ⇌ Manninotriose + D-Fructose  (cytosol)
   Genes: ser:SERP1495

4. Raffinose Fructohydrolase, EC 3.2.1.26
   Melitose + H2O ⇌ Melibiose + D-Fructose  (cytosol)
   Genes: ser:SERP1495

5. Galactan Galactohydrolase, EC 3.2.1.145, 3.2.1.23
   H2O → beta D-Galactose  (cytosol)
   Genes: bsca:BBSC_0689

6. Protein-N(pai)-phosphohistidine:sugar N(pai)-phosphotransferase, EC 2.7.1.69
   beta-Lactose + Protein N-pros-phosphohistidine ⇌ Lactose-6-phosphate + Protein histidine  (cytosol)
   Genes: ser:SERP1790 or ser:SERP1791

7. Lactose 6-phosphate 6-phosphogalactohydrolase, EC 3.2.1.85
   Lactose-6-phosphate + H2O ⇌ beta-D-Glucose + 6-Phospho-D-galactose  (cytosol)
   Genes: ser:SERP1789

8. D-Galactose 6-phosphate ketol-isomerase, EC 5.3.1.26
   6-Phospho-D-galactose ⇌ D-Tagatose 6-phosphate  (cytosol)
   Genes: ser:SERP1795 or ser:SERP1794

9. ATP:D-tagatose-6-phosphate 1-phosphotransferase, EC 2.7.1.11, 2.7.1.144, 2.7.1.56
   D-Tagatose 6-phosphate + ATP ⇌ D-Tagatose 1,6-biphosphate + ADP + H+  (cytosol)
   Genes: ser:SERP1793 or ser:SERP1262

10. CTP:D-Tagatose 6-phosphate 1-phosphotransferase, EC 2.7.1.11
   CTP + D-Tagatose 6-phosphate ⇌ H+ + CDP + D-Tagatose 1,6-biphosphate  (cytosol)
   Genes: ser:SERP1262

11. ITP:D-Tagatose 6-phosphate 1-phosphotransferase, EC 2.7.1.11
   ITP + D-Tagatose 6-phosphate ⇌ H+ + IDP + D-Tagatose 1,6-biphosphate  (cytosol)
   Genes: ser:SERP1262

12. UTP:D-Tagatose 6-phosphate 1-phosphotransferase, EC 2.7.1.11
   UTP + D-Tagatose 6-phosphate ⇌ UDP + H+ + D-Tagatose 1,6-biphosphate  (cytosol)
   Genes: ser:SERP1262

13. D-Tagatose 1,6-Bisphosphate D-Glyceraldehyde-3-Phosphate-Lyase (Glycerone-Phosphate-Forming), EC 4.1.2.40
   D-Tagatose 1,6-biphosphate ⇌ Glycerone-phosphate + Glyceraldehyde3-phosphate  (cytosol)
   Genes: ser:SERP1792